One subsystem of 90062.4 (emmamglass/PATHGENN), a genome-scale metabolic model of Leptospira interrogans serovar Icterohaemorrhagiae: 25 reactions and 15 genes.
The model file names no subsystems; reactions are grouped by the subsystem or pathway that their identifiers have in BiGG, VMH, KEGG or MetaCyc, so a group may be only a fragment of its pathway.
Gene identifiers with a prefix, such as lic:LIC_13279, appear to be sequence matches in KEGG and can belong to other species.

reaction | equation | compartment | EC | gene rule | PMID
3-ketoacyl-CoA thiolase | 3-Oxododecanoyl-CoA + CoA <-> Acetyl-CoA + Decanoyl-CoA | cytosol | 2.3.1.16 | lic:LIC_13279 or lis:LIL_11435 | -
Acetyl-Coa C-Acyltransferase, Putative / 3-Ketoacyl-Coa Thiolase, Putative | Acetyl-CoA + Butyryl-CoA <-> 3-Oxohexanoyl-CoA + CoA | cytosol | 2.3.1.16, 2.3.1.9 | lil:LA_0457 or lic:LIC_13279 or lil:LA_4139 or lis:LIL_12660 or lis:LIL_11435 or lil:LA_0828 | -
3-Hydroxyacyl-Coa Dehydrogenase (C6:0) | NADH + H+ + 3-Oxohexanoyl-CoA <-> NAD + (S)-Hydroxyhexanoyl-CoA | cytosol | 1.1.1.211, 1.1.1.35 | vcp:H9L18_12175 | -
Enoyl-Coa Hydratase (C6:0) | (S)-Hydroxyhexanoyl-CoA <-> H2O + (2E)-Hexenoyl-CoA | cytosol | 4.2.1.-, 4.2.1.17, 4.2.1.74 | lie:LIF_A2699 or lis:LIL_10573 or lil:LA_1032 | -
Trans-Hex-2-Enoyl-Coa Reductase | NADPH + H+ + (2E)-Hexenoyl-CoA <-> NADP + Hexanoyl-CoA | cytosol | 1.3.1.38, 1.3.1.8 | amu:Amuc_1190 | -
Acetyl-Coa C-Acyltransferase, Putative / 3-Ketoacyl-Coa Thiolase, Putative | Acetyl-CoA + Hexanoyl-CoA <-> 3-Oxooctanoyl-CoA + CoA | cytosol | 2.3.1.16 | lic:LIC_13279 or lis:LIL_11435 | -
3-Hydroxyacyl-Coa Dehydrogenase (C8:0) | NADH + H+ + 3-Oxooctanoyl-CoA <-> NAD + (S)-Hydroxyoctanoyl-CoA | cytosol | 1.1.1.211, 1.1.1.35 | vcp:H9L18_12175 | -
Enoyl-Coa Hydratase (C8:0) | (S)-Hydroxyoctanoyl-CoA <-> H2O + (2E)-Octenoyl-CoA | cytosol | 4.2.1.17, 4.2.1.74 | lie:LIF_A2699 or lis:LIL_10573 or lil:LA_1032 | -
Trans-Oct-2-Enoyl-Coa Reductase | NADPH + H+ + (2E)-Octenoyl-CoA <-> NADP + Octanoyl-CoA | cytosol | 1.3.1.38, 1.3.1.8 | amu:Amuc_1190 | -
3-ketoacyl-CoA thiolase | 3-Oxodecanoyl-CoA + CoA <-> Acetyl-CoA + Octanoyl-CoA | cytosol | 2.3.1.16 | lic:LIC_13279 or lis:LIL_11435 | -
3-ketoacyl-CoA thiolase | 3-Oxopalmitoyl-CoA + CoA <-> Acetyl-CoA + Myristoyl-CoA | cytosol | 2.3.1.155, 2.3.1.16 | lic:LIC_13279 or lis:LIL_11435 | -
3-ketoacyl-CoA thiolase | 3-Oxotetradecanoyl-CoA + CoA <-> Acetyl-CoA + Lauroyl-CoA | cytosol | 2.3.1.16 | lic:LIC_13279 or lis:LIL_11435 | -
NADPH-dependent trans-2-enoyl-CoA reductase | NADP + Lauroyl-CoA <-> NADPH + H+ + (2E)-Dodecenoyl-CoA | cytosol | 1.3.1.38, 1.3.1.8 | amu:Amuc_1190 | -
Enoyl-Coa Hydratase (C12:0) | (S)-3-Hydroxydodecanoyl-CoA <-> H2O + (2E)-Dodecenoyl-CoA | cytosol | 4.2.1.17, 4.2.1.74 | lie:LIF_A2699 or lis:LIL_10573 or lil:LA_1032 | -
Trans-Tetradec-2-Enoyl-Coa Reductase | NADPH + H+ + (2E)-Tetradecenoyl-CoA <-> NADP + Myristoyl-CoA | cytosol | 1.3.1.38, 1.3.1.8 | amu:Amuc_1190 | -
Trans-Dec-2-Enoyl-Coa Reductase | NADPH + H+ + (2E)-Decenoyl-CoA <-> NADP + Decanoyl-CoA | cytosol | 1.3.1.38, 1.3.1.8 | amu:Amuc_1190 | -
3-Hydroxyacyl-Coa Dehydrogenase (C16:0) | NADH + H+ + 3-Oxopalmitoyl-CoA <-> NAD + (S)-3-Hydroxyhexadecanoyl-CoA | cytosol | 1.1.1.211, 1.1.1.35 | vcp:H9L18_12175 | -
Enoyl-Coa Hydratase (C16:0) | (S)-3-Hydroxyhexadecanoyl-CoA <-> H2O + (2E)-Hexadecenoyl-CoA | cytosol | 4.2.1.17, 4.2.1.74 | lie:LIF_A2699 or lis:LIL_10573 or lil:LA_1032 | -
Hexadecanoyl-Coa:Nadp+ Trans-2-Oxidoreductase; | NADPH + H+ + (2E)-Hexadecenoyl-CoA <-> NADP + Palmitoyl-CoA | cytosol | 1.3.1.38, 1.3.1.8 | amu:Amuc_1190 | -
Palmitoyl-Coa Deacylase | H2O + Palmitoyl-CoA -> CoA + Palmitate + H+ | cytosol | 3.1.2.2, 3.1.2.22 | hhy:Halhy_3688 or thec:FFX45_12040 or nfl:COO91_01788 or tpx:Turpa_1461 | -
3-Hydroxyacyl-Coa Dehydrogenase (C10:0) | NADH + H+ + 3-Oxodecanoyl-CoA <-> NAD + (S)-Hydroxydecanoyl-CoA | cytosol | 1.1.1.211, 1.1.1.35 | vcp:H9L18_12175 | -
Enoyl-Coa Hydratase (C10:0) | (S)-Hydroxydecanoyl-CoA <-> H2O + (2E)-Decenoyl-CoA | cytosol | 4.2.1.17, 4.2.1.74 | lie:LIF_A2699 or lis:LIL_10573 or lil:LA_1032 | -
3-Hydroxyacyl-Coa Dehydrogenase (C12:0) | NADH + H+ + 3-Oxododecanoyl-CoA <-> NAD + (S)-3-Hydroxydodecanoyl-CoA | cytosol | 1.1.1.211, 1.1.1.35 | vcp:H9L18_12175 | -
3-Hydroxyacyl-Coa Dehydrogenase (C14:0) | NADH + H+ + 3-Oxotetradecanoyl-CoA <-> NAD + (S)-3-Hydroxytetradecanoyl-CoA | cytosol | 1.1.1.211, 1.1.1.35 | vcp:H9L18_12175 | -
Enoyl-Coa Hydratase (C14:0) | (S)-3-Hydroxytetradecanoyl-CoA <-> H2O + (2E)-Tetradecenoyl-CoA | cytosol | 4.2.1.17, 4.2.1.74 | lie:LIF_A2699 or lis:LIL_10573 or lil:LA_1032 | -

Subsystem: Fatty acid elongation